One subsystem of Path2Models BMID000000142547, a genome-scale metabolic model of Methanosarcina mazei Tuc01: 2 reactions and 1 gene.
The model assigns no subsystems; reactions are grouped by the KEGG pathway of their KEGG reaction, so a group may be only a fragment of its pathway. Arrows are two-way because the pipeline did not curate directions.

1. beta-alanine:2-oxoglutarate aminotransferase, EC 2.6.1.19, 2.6.1.55
   3-oxopropanoate + L-glutamate <-> beta-alanine zwitterion + 2-oxoglutarate  (intracellular)
   Genes: MMTUC01_RS00245

2. L-Alanine:3-oxopropanoate aminotransferase, EC 2.6.1.18
   3-oxopropanoate + L-alanine zwitterion <-> beta-alanine zwitterion + pyruvate  (intracellular)
   Genes: MMTUC01_RS00245

Subsystem: beta-Alanine metabolism